One subsystem of Opitutus_sp_GAS368 (AuReMe/HoloInteract), a genome-scale metabolic model of Opitutus sp. GAS368: 3 reactions and 2 genes.

reaction | equation | compartment | EC | gene rule | PMID
RXN-15121 | (2Z)-2-aminobut-2-enoate -> 2-iminobutanoate | cytosol | - | - | -
RXN-15123 | 2-iminobutanoate + H2O + H+ -> 2-oxobutanoate + ammonium | cytosol | - | - | -
gamma-glutamyltransferase | glutathione + hypoglycin A -> hypoglycin B + L-cysteinylglycine | cytosol | - | (BLU29_RS06815) or (BLU29_RS06485) | -

Genes: BLU29_RS06815, BLU29_RS06485

Subsystem: hypoglycin biosynthesis